Cardiolipin Biosynthesis CL(8:0/12:0/12:0/i-13:0) (SMP0227007)

Organism: Homo sapiens
Category: Metabolite Pathway / Metabolic

Description
Cardiolipin (CL) is an important component of the inner mitochondrial membrane where it constitutes about 20% of the total lipid composition. It is essential for the optimal function of numerous enzymes that are involved in mitochondrial energy metabolism (Wikipedia). Cardiolipin biosynthesis occurs mainly in the mitochondria, but there also exists an alternative synthesis route for CDP-diacylglycerol that takes place in the endoplasmic reticulum. This second route may supplement this pathway. All membrane-localized enzymes are coloured dark green in the image. First, dihydroxyacetone phosphate (or glycerone phosphate) from glycolysis is used by the cytosolic enzyme glycerol-3-phosphate dehydrogenase [NAD(+)] to synthesize sn-glycerol 3-phosphate. Second, the mitochondrial outer membrane enzyme glycerol-3-phosphate acyltransferase esterifies an acyl-group to the sn-1 position of sn-glycerol 3-phosphate to form 1-acyl-sn-glycerol 3-phosphate (lysophosphatidic acid or LPA). Third, the enzyme 1-acyl-sn-glycerol-3-phosphate acyltransferase converts LPA into phosphatidic acid (PA or 1,2-diacyl-sn-glycerol 3-phosphate) by esterifying an acyl-group to the sn-2 position of the glycerol backbone. PA is then transferred to the inner mitochondrial membrane to continue cardiolipin synthesis. Fourth, magnesium-dependent phosphatidate cytidylyltransferase catalyzes the conversion of PA into CDP-diacylglycerol. Fifth, CDP-diacylglycerol--glycerol-3-phosphate 3-phosphatidyltransferase synthesizes phosphatidylglycerophosphate (PGP). Sixth, phosphatidylglycerophosphatase and protein-tyrosine phosphatase dephosphorylates PGP to form phosphatidylglycerol (PG). Last, cardiolipin synthase catalyzes the synthesis of cardiolipin by transferring a phosphatidyl group from a second CDP-diacylglycerol to PG. It requires a divalent metal cation cofactor.

Proteins
Glycerol-3-phosphate dehydrogenase [NAD(+)], cytoplasmic (GPD1, P21695); 1-Acyl-sn-glycerol-3-phosphate acyltransferase epsilon (AGPAT5, Q9NUQ2); Phosphatidate cytidylyltransferase 2 (CDS2, O95674); CDP-diacylglycerol--glycerol-3-phosphate 3-phosphatidyltransferase, mitochondrial (PGS1, Q32NB8); Phosphatidylglycerophosphatase and protein-tyrosine phosphatase 1 (PTPMT1, Q8WUK0); Cardiolipin synthase (CRLS1, Q9UJA2); Glycerol-3-phosphate acyltransferase

Genes in the diagram
GPAM

Metabolites
Coenzyme A; Cytidine monophosphate; Cytidine triphosphate; Dihydroxyacetone phosphate; Glycerol 3-phosphate; Hydrogen Ion; Lauroyl-CoA; LysoPA(8:0/0:0); NAD; NADH; Octanoyl-CoA; PA(8:0/12:0); PG(16:0/16:0); Phosphate; Pyrophosphate; Water

Reactions among these elements
1. Dihydroxyacetone phosphate + NADH => Glycerol 3-phosphate + NAD; enzyme: Glycerol-3-phosphate dehydrogenase [NAD(+)], cytoplasmic (GPD1)
2. Octanoyl-CoA + Glycerol 3-phosphate => Coenzyme A + LysoPA(8:0/0:0); enzyme: Glycerol-3-phosphate acyltransferase (GPAM)
3. LysoPA(8:0/0:0) + Lauroyl-CoA => Coenzyme A + PA(8:0/12:0); enzyme: 1-Acyl-sn-glycerol-3-phosphate acyltransferase epsilon

References
PMID 16678169, PMID 21173190, PMID 22409430, PMID 18238778, PMID 16460752, PMID 24549054, PMID 7772607, PMID 14702039, PMID 17974005